Carbohydrate Metabolism in an organism or community that the file does not name
Subsystem of SRR9219922.asm1 (Gibbons-Lab/2021_microbiome_course_data), a genome-scale metabolic model of an organism or community that the file does not name. It holds 9 reactions and 7 genes.
The model file names no subsystems; reactions are grouped by the subsystem or pathway that their identifiers have in BiGG, VMH, KEGG or MetaCyc, so a group may be only a fragment of its pathway.

- H2O + Lactose-6-phosphate ⇌ D-Galactose 6-phosphate + Beta-D-Glucose in the cytosol. 6-phospho-beta-galactosidase, encoded by k141_28_15.
- ATP + Beta-D-Glucose → ADP + Beta D glucose 6 phosphate + H+ in the cytosol. ATP D-glucose 6-phosphotransferase, encoded by k141_202_10.
- Arbutin 6-phosphate + H2O → Beta D glucose 6 phosphate + Hydroquinone in the cytosol. Arbutin 6-phosphate glucohydrolase, encoded by k141_28_15.
- N-Acetyl-D-mannosamine + ATP → N-Acetyl-D-mannosamine 6-phosphate + ADP + H+ in the cytosol. N-acetyl-D-mannosamine kinase, encoded by k141_202_11.
- Alpha D-glucose ⇌ D-Glucose in the cytosol. Aldose 1-epimerase (EC 5.1.3.3), encoded by k141_408_78.
- ATP + D-Glucose → ADP + D-Glucose 6-phosphate + H+ in the cytosol. Hexokinase (D-glucose:ATP), encoded by k141_202_10.
- ATP + D-Fructose → ADP + D-Fructose 6-phosphate + H+ in the cytosol. Hexokinase (D-fructose:ATP), encoded by k141_374_15.
- H2O + 1D-myo-Inositol 3-phosphate → Myo-Inositol + Phosphate in the cytosol. Myo-inositol 3-phosphatase, encoded by k141_146_5.
- ATP + D-Tagatose 6-phosphate → ADP + D-Tagatose 1,6-biphosphate + H+ in the cytosol. Tagatose-6-phosphate kinase, encoded by k141_353_2.